A KEGG organism pathway
Organism: Bdellovibrio sp. NC01 (Prokaryotes > Bacteria > Bdellovibrionota > Bdellovibrio)
Derived from the reference map by orthology, which does not show that the pathway is active here.

## Reaction sequence 1 (genes listed for only part of it)
Step 1: Chorismate <=> Isochorismate (R01717, EC 5.4.4.2). Catalysed by menaquinone-specific isochorismate synthase: DOE51_17080.
Step 2: Isochorismate => 2-Succinyl-5-enolpyruvyl-6-hydroxy-3-cyclohexene-1-carboxylate. Isochorismate + 2-Oxoglutarate <=> 2-Succinyl-5-enolpyruvyl-6-hydroxy-3-cyclohexene-1-carboxylate + CO2 (R08165, EC 2.2.1.9). Catalysed by 2-succinyl-5-enolpyruvyl-6-hydroxy-3-cyclohexene-1-carboxylate synthase: menD (DOE51_17075).
Step 3: 2-Succinyl-5-enolpyruvyl-6-hydroxy-3-cyclohexene-1-carboxylate => (1R,6R)-6-Hydroxy-2-succinylcyclohexa-2,4-diene-1-carboxylate. 2-Succinyl-5-enolpyruvyl-6-hydroxy-3-cyclohexene-1-carboxylate <=> (1R,6R)-6-Hydroxy-2-succinylcyclohexa-2,4-diene-1-carboxylate + Pyruvate (R08166, EC 4.2.99.20). Catalysed by 2-succinyl-6-hydroxy-2,4-cyclohexadiene-1-carboxylate synthase: DOE51_17070.
Step 4: (1R,6R)-6-Hydroxy-2-succinylcyclohexa-2,4-diene-1-carboxylate => 2-Succinylbenzoate. 2-Succinylbenzoate + H2O <=> (1R,6R)-6-Hydroxy-2-succinylcyclohexa-2,4-diene-1-carboxylate (R04031, EC 4.2.1.113). Catalysed by o-succinylbenzoate synthase: DOE51_02760.
Step 5: 2-Succinylbenzoate => 2-Succinylbenzoyl-CoA. ATP + 2-Succinylbenzoate + CoA <=> AMP + Diphosphate + 2-Succinylbenzoyl-CoA (R04030, EC 6.2.1.26). Catalysed by o-succinylbenzoate---CoA ligase: DOE51_02765.
Step 6: 2-Succinylbenzoyl-CoA <=> 1,4-Dihydroxy-2-naphthoyl-CoA. 2-Succinylbenzoyl-CoA <=> 1,4-Dihydroxy-2-naphthoyl-CoA + H2O (R07263, EC 4.1.3.36). Catalysed by naphthoate synthase: DOE51_17105.
Step 7: 1,4-Dihydroxy-2-naphthoyl-CoA => 1,4-Dihydroxy-2-naphthoate. Reaction R07262. No gene is listed for this step.
Step 8: 1,4-Dihydroxy-2-naphthoate + all-trans-Polyprenyl diphosphate => Demethylmenaquinol. all-trans-Polyprenyl diphosphate + 1,4-Dihydroxy-2-naphthoate <=> Demethylmenaquinol + Diphosphate + CO2 (R10757, EC 2.5.1.74). Catalysed by 1,4-dihydroxy-2-naphthoate polyprenyltransferase: menA (DOE51_02755), DOE51_02800.
Step 9: Demethylmenaquinol => Menaquinol. Demethylmenaquinol + S-Adenosyl-L-methionine <=> Menaquinol + S-Adenosyl-L-homocysteine (R09736, EC 2.1.1.163). Catalysed by demethylmenaquinone methyltransferase / 2-methoxy-6-polyprenyl-1,4-benzoquinol methylase: DOE51_17090.

## Further reactions
2-Methoxy-6-all-trans-polyprenyl-1,4-benzoquinol => 5-Methoxy-2-methyl-3-(all-trans-polyprenyl)benzene-1,4-diol. S-Adenosyl-L-methionine + 2-Methoxy-6-all-trans-polyprenyl-1,4-benzoquinol <=> S-Adenosyl-L-homocysteine + 5-Methoxy-2-methyl-3-(all-trans-polyprenyl)benzene-1,4-diol (R09737, EC 2.1.1.201). Catalysed by demethylmenaquinone methyltransferase / 2-methoxy-6-polyprenyl-1,4-benzoquinol methylase: DOE51_17090.
2-Polyprenyl-6-hydroxyphenol => 2-Polyprenyl-6-methoxyphenol. 2-Polyprenyl-6-hydroxyphenol + S-Adenosyl-L-methionine <=> 2-Polyprenyl-6-methoxyphenol + S-Adenosyl-L-homocysteine (R08769, EC 2.1.1.222). Catalysed by 2-polyprenyl-6-hydroxyphenyl methylase / 3-demethylubiquinone-9 3-methyltransferase: ubiG (DOE51_17655).
3-Demethylubiquinol => Ubiquinol. S-Adenosyl-L-methionine + 3-Demethylubiquinol <=> S-Adenosyl-L-homocysteine + Ubiquinol (R12657, EC 2.1.1.64). Catalysed by 2-polyprenyl-6-hydroxyphenyl methylase / 3-demethylubiquinone-9 3-methyltransferase: ubiG.
Phylloquinone => Phylloquinol. Phylloquinone + NADH + H+ <=> Phylloquinol + NAD+ (R03816, EC 1.6.5.2). Catalysed by NAD(P)H dehydrogenase (quinone): DOE51_17600; NAD(P)H dehydrogenase (quinone): DOE51_17895.
Menaquinone => Menaquinol. Menaquinone + H+ + NADH <=> Menaquinol + NAD+ (R02964, EC 1.6.5.2). Catalysed by NAD(P)H dehydrogenase (quinone): DOE51_17600; NAD(P)H dehydrogenase (quinone): DOE51_17895.
2-Polyprenyl-6-methoxy-1,4-benzoquinone + S-Adenosyl-L-methionine <=> 2-Polyprenyl-3-methyl-6-methoxy-1,4-benzoquinone + S-Adenosyl-L-homocysteine (R08774). Catalysed by demethylmenaquinone methyltransferase / 2-methoxy-6-polyprenyl-1,4-benzoquinol methylase: DOE51_17090.

The pathway described above: Ubiquinone and other terpenoid-quinone biosynthesis - Bdellovibrio sp. NC01
KEGG pathway bdc00130
Class: Metabolism > Metabolism of cofactors and vitamins
